Organism: Homo sapiens
Category: Metabolic

Description:
A triglyceride (TG, triacylglycerol, TAG, or triacylglyceride) is an ester derived from glycerol and three fatty acids. Triglycerides are the main constituents of body fat in humans and other animals, as well as vegetable fat. They are also present in the blood to enable the bidirectional transference of adipose fat and blood glucose from the liver, and are a major component of human skin oils. (Wikipedia) De novo biosynthesis of triglycerides is also known as the phosphatidic acid pathway, and it is mainly associated with the liver and adipose tissue. All membrane-localized enzymes are coloured dark green in the image. First, dihydroxyacetone phosphate (or glycerone phosphate) from glycolysis is used by the cytosolic enzyme glycerol-3-phosphate dehydrogenase [NAD(+)] to synthesize sn-glycerol 3-phosphate. Second, the mitochondrial outer membrane enzyme glycerol-3-phosphate acyltransferase esterifies an acyl-group to the sn-1 position of sn-glycerol 3-phosphate to form 1-acyl-sn-glycerol 3-phosphate (lysophosphatidic acid or LPA). The next three steps are localized to the endoplasmic reticulum membrane. The enzyme 1-acyl-sn-glycerol-3-phosphate acyltransferase converts LPA into phosphatidic acid (1,2-diacyl-sn-glycerol 3-phosphate) by esterifying an acyl-group to the sn-2 position of the glycerol backbone. Next, magnesium-dependent phosphatidate phosphatase catalyzes the conversion of phosphatidic acid into diacylglycerol. Last, the enzyme diacylglycerol O-acyltransferase synthesizes triacylglycerol from diacylglycerol and a fatty acyl-CoA.

Steps:
1. NADH + Dihydroxyacetone phosphate + Hydrogen Ion => NAD + Glycerol 3-phosphate; catalyst: Glycerol-3-phosphate dehydrogenase [NAD(+)], cytoplasmic (GPD1)
2. Gondoyl-CoA + Glycerol 3-phosphate => Coenzyme A + LPA(20:1(11Z)/0:0); catalyst: Glycerol-3-phosphate acyltransferase 1, mitochondrial (GPAM)
3. LPA(20:1(11Z)/0:0) + Docosanoyl-CoA => Coenzyme A + PA(20:1(11Z)/22:0); catalyst: 1-acyl-sn-glycerol-3-phosphate acyltransferase alpha (AGPAT1)
4. Water + PA(20:1(11Z)/22:0) => DG(20:1(11Z)/22:0/0:0) + Phosphate; catalyst: Phosphatidate phosphatase LPIN1 (LPIN1)
5. Clupanodonoyl-CoA + DG(20:1(11Z)/22:0/0:0) => TG(20:1(11Z)/22:0/22:5(7Z,10Z,13Z,16Z,19Z)) + Coenzyme A; catalyst: Diacylglycerol O-acyltransferase 1 (DGAT1)

Linked pathways:
Glycolysis via Dihydroxyacetone phosphate

Proteins:
Glycerol-3-phosphate acyltransferase 1, mitochondrial (GPAM, Q9HCL2); Glycerol-3-phosphate dehydrogenase [NAD(+)], cytoplasmic (GPD1, P21695); 1-acyl-sn-glycerol-3-phosphate acyltransferase alpha (AGPAT1, Q99943); Diacylglycerol O-acyltransferase 1 (DGAT1, O75907); Phosphatidate phosphatase LPIN1 (LPIN1, Q14693)

Metabolites:
Clupanodonoyl-CoA; Coenzyme A; DG(20:1(11Z)/22:0/0:0); Dihydroxyacetone phosphate; Docosanoyl-CoA; Glycerol 3-phosphate; Gondoyl-CoA; Hydrogen Ion; LPA(20:1(11Z)/0:0); NAD; NADH; PA(20:1(11Z)/22:0); Phosphate; TG(20:1(11Z)/22:0/22:5(7Z,10Z,13Z,16Z,19Z)); Water

References:
PMID 18238778, PMID 21873652, PMID 16214399, PMID 8944226, PMID 24549054, PMID 7772607, PMID 14702039, PMID 17974005

Pathway: De Novo Triacylglycerol Biosynthesis TG(20:1(11Z)/22:0/22:5(7Z,10Z,13Z,16Z,19Z)) (SMP0022659, PW023534)